One subsystem of Model Exported from COBRA Toolbox (hongzhonglu/yeast_GEM_multi_omics_analysis), a genome-scale metabolic model of Saccharomyces cerevisiae S288C: 13 reactions and 2 genes.

1. GDP transport
   GDP (s_0740) <=> GDP (s_0739)  (cytoplasm)

2. H+ diffusion
   H+ (s_0794) <=> H+ (s_0797)  (cytoplasm)

3. water diffusion
   H2O (s_0803) <=> H2O (s_0806)  (cytoplasm)

4. ceramide transport
   ceramide backbone (s_3721) => ceramide backbone (s_3722)  (cytoplasm)
   Note: pseudo-reaction part of the SLIMEr formalism (PR #112); units in mg/gDWh

5. inositol phosphomannosylinositol phosphoceramide transport
   inositol phosphomannosylinositol phosphoceramide backbone (s_0859) => inositol phosphomannosylinositol phosphoceramide backbone (s_3723)  (cytoplasm)
   Note: pseudo-reaction part of the SLIMEr formalism (PR #112); units in mg/gDWh

6. inositol-P-ceramide transport
   inositol-P-ceramide backbone (s_0892) => inositol-P-ceramide backbone (s_3724)  (cytoplasm)
   Note: pseudo-reaction part of the SLIMEr formalism (PR #112); units in mg/gDWh

7. mannosylinositol phosphorylceramide transport
   mannosylinositol phosphorylceramide backbone (s_1114) => mannosylinositol phosphorylceramide backbone (s_3725)  (cytoplasm)
   Note: pseudo-reaction part of the SLIMEr formalism (PR #112); units in mg/gDWh

8. Calcium-transporting ATPase 2 (EC 3.6.3.8) (Golgi Ca(2+)-ATPase)
   H2O + Ca(2+) + ATP => H+ + phosphate + Ca(2+) + ADP  (cytoplasm)
   Genes: PMR1 [YGL167C]
   Note: added after new annotation (PR #142)

9. Copper-transporting ATPase (EC 3.6.3.54) (Cu(2+)-ATPase)
   ATP + H2O + Cu2(+) => ADP + H+ + phosphate + Cu2(+)  (cytoplasm)
   Genes: CCC2 [YDR270W]
   Note: added after new annotation (PR #142)

10. phosphate transport
   phosphate (s_1322) <=> phosphate (s_1325)  (cytoplasm)

11. UDP transport
   UDP (s_1538) <=> UDP (s_1539)  (cytoplasm)
   Note: added after Gapfilling (PR #185); unknown transporter

12. UMP transport
   UMP (s_1545) <=> UMP (s_1546)  (cytoplasm)

13. UDP-N-acetyl-alpha-D-glucosamine transport
   UDP-N-acetyl-alpha-D-glucosamine (s_1544) <=> UDP-N-acetyl-alpha-D-glucosamine (s_4025)  (cytoplasm)

Subsystem: Transport [c, g]